Biosynthesis of antibiotics in an organism or community that the file does not name (part 2 of 2)
Subsystem of model_r8 (LabFisUFV/lista-GEM), a genome-scale metabolic model of an organism or community that the file does not name. It holds 268 reactions and 199 genes.
The model file names no subsystems; reactions are grouped by the subsystem or pathway that their identifiers have in BiGG, VMH, KEGG or MetaCyc, so a group may be only a fragment of its pathway.

reaction | equation | compartment | EC | gene rule | PMID
aspartate transaminase | L-glutamate + oxaloacetate => 2-oxoglutarate + L-aspartate | mitochondrion | 2.6.1.1 | ODQ71164.1 or ODQ72051.1 | -
L-erythro-4-hydroxyglutamate:2-oxoglutarate aminotransferase | 2-oxoglutarate + erythro-4-hydroxy-L-glutamic acid => 4-hydroxy-2-oxoglutarate + L-glutamate | mitochondrion | 2.6.1.1 | ODQ71164.1 or ODQ72051.1 | -
N-acteylglutamate synthase | acetyl-CoA + L-glutamate => CoA + H+ + N-acetyl-L-glutamate | mitochondrion | 2.3.1.1, 2.3.1.35 | ODQ73102.1 | -
acetylglutamate kinase | ATP + N-acetyl-L-glutamate => ADP + N-acetyl-L-gamma-glutamyl phosphate | mitochondrion | 1.2.1.38, 2.7.2.8 | ODQ69693.1 | -
N-acetyl-g-glutamyl-phosphate reductase | H+ + N-acetyl-L-gamma-glutamyl phosphate + NADPH => 2-acetamido-5-oxopentanoate + NADP(+) + phosphate | mitochondrion | 1.2.1.38, 2.7.2.8 | ODQ69693.1 | -
aldehyde dehydrogenase (acetylaldehyde, NADP) | acetaldehyde + H2O + NADP(+) => acetate + 2 H+ + NADPH | mitochondrion | 1.2.1.5 | ODQ69191.1 or ODQ69510.1 or ODQ70419.1 or ODQ71777.1 or ODQ72007.1 or ODQ73381.1 or ODQ75322.1 | -
acetyl-CoA synthetase | acetate + ATP + CoA => acetyl-CoA + AMP + diphosphate | mitochondrion | 6.2.1.1 | ODQ74542.1 | -
acetyl-CoA C-acetyltransferase | 2 acetyl-CoA => acetoacetyl-CoA + CoA | mitochondrion | 2.3.1.9 | ODQ70042.1 or ODQ73140.1 or ODQ74452.1 or ODQ76795.1 | -
hydroxymethylglutaryl CoA synthase | acetoacetyl-CoA + acetyl-CoA + H2O => 3-hydroxy-3-methylglutaryl-CoA + CoA + H+ | mitochondrion | 2.3.3.10 | ODQ73086.1 | -
citrate synthase | acetyl-CoA + H2O + oxaloacetate => citrate + CoA + H+ | mitochondrion | 2.3.3.1 | ODQ74140.1 or ODQ76391.1 | -
citrate to cis-aconitate(3-) | citrate <=> cis-aconitate + H2O | mitochondrion | 4.2.1.3 | ODQ71902.1 or ODQ72528.1 | -
cis-aconitate(3-) to isocitrate | cis-aconitate + H2O <=> isocitrate | mitochondrion | 4.2.1.3 | ODQ71902.1 or ODQ72528.1 | -
isocitrate dehydrogenase (NAD+) | isocitrate + NAD => 2-oxoglutarate + CO2 + NADH | mitochondrion | 1.1.1.41 | ODQ68909.1 or ODQ71761.1 or ODQ73490.1 | -
oxoglutarate dehydrogenase (lipoamide) | 2-oxoglutarate + H+ + lipoamide => CO2 + S(8)-succinyldihydrolipoamide | mitochondrion | 1.2.4.2, 1.8.1.4, 2.3.1.61 | ODQ72966.1 and ODQ76554.1 and ODQ74141.1 | -
oxoglutarate dehydrogenase (dihydrolipoamide S-succinyltransferase) | CoA + S(8)-succinyldihydrolipoamide => dihydrolipoamide + succinyl-CoA | mitochondrion | 1.2.4.2, 1.8.1.4, 2.3.1.61 | ODQ72966.1 and ODQ76554.1 and ODQ74141.1 | -
glycine-cleavage complex (lipoamide) | dihydrolipoamide + NAD => H+ + lipoamide + NADH | mitochondrion | 1.2.4.2, 1.4.4.2, 1.8.1.4, 2.1.2.10, 2.3.1.61 | (ODQ72966.1 and ODQ76554.1 and ODQ74141.1) or (ODQ72966.1 and ODQ76554.1 and ODQ74141.1) or ODQ74141.1 | -
succinate-CoA ligase (ADP-forming) | ADP + phosphate + succinyl-CoA => ATP + CoA + succinate | mitochondrion | 6.2.1.5 | ODQ76583.1 and ODQ74215.1 | -
valine transaminase, mitochondiral | 2-oxoglutarate + L-valine <=> 3-methyl-2-oxobutanoate + L-glutamate | mitochondrion | 2.6.1.42 | ODQ72828.1 or ODQ75243.1 | -
ornithine transacetylase | L-glutamate + N(2)-acetyl-L-ornithine => N-acetyl-L-glutamate + ornithine | mitochondrion | 2.3.1.1, 2.3.1.35 | ODQ73102.1 | -
homocitrate synthase | 2-oxoglutarate + acetyl-CoA + H2O => CoA + H+ + homocitrate | mitochondrion | 2.3.3.14 | ODQ74531.1 | -
2-methylcitrate dehydratase | homocitrate <=> but-1-ene-1,2,4-tricarboxylic acid + H2O | mitochondrion | 4.2.1.36 | ODQ72629.1 | -
homoacontinate hydratase | but-1-ene-1,2,4-tricarboxylic acid + H2O <=> homoisocitrate | mitochondrion | 4.2.1.36 | ODQ71902.1 or ODQ72528.1 or ODQ72629.1 | -
homoisocitrate dehydrogenase | homoisocitrate + NAD => 2-oxoadipic acid + CO2 + H+ + NADH | mitochondrion | 1.1.1.87 | ODQ68909.1 or ODQ71761.1 or ODQ71778.1 | -
isocitrate dehydrogenase | isocitrate + NADP(+) => 2-oxoglutarate + CO2 + NADPH | mitochondrion | 1.1.1.42 | ODQ71238.1 | -
aldehyde dehydrogenase (indole-3-acetaldehyde, NADP) | H2O + indol-3-ylacetaldehyde + NADP(+) => 2 H+ + indole-3-acetate + NADPH | mitochondrion | 1.2.1.5 | ODQ69191.1 or ODQ69510.1 or ODQ70419.1 or ODQ71777.1 or ODQ72007.1 or ODQ73381.1 or ODQ75322.1 | -
3',5'-bisphosphate nucleotidase | adenosine 3',5'-bismonophosphate + H2O => AMP + phosphate | cytoplasm | 3.1.3.7 | ODQ76681.1 | -
acetolactate synthase | H+ + 2 pyruvate => 2-acetyllactic acid + CO2 | mitochondrion | 2.2.1.6 | (ODQ72120.1 and ODQ76162.1) or ODQ76162.1 | -
acetohydroxy acid isomeroreductase | 2-acetyllactic acid + H+ + NADPH => (R)-2,3-dihydroxy-3-methylbutanoate + NADP(+) | mitochondrion | 1.1.1.86 | ODQ74361.1 | -
dihydroxy-acid dehydratase (2,3-dihydroxy-3-methylbutanoate) | (R)-2,3-dihydroxy-3-methylbutanoate => 3-methyl-2-oxobutanoate + H2O | mitochondrion | 4.2.1.9 | ODQ69780.1 | -
acetyl-CoA C-acyltransferase (palmitoyl-CoA) | 3-oxooctadecanoyl-CoA + CoA => acetyl-CoA + palmitoyl-CoA | peroxisome | 2.3.1.16 | ODQ70042.1 or ODQ73140.1 or ODQ74452.1 or ODQ76795.1 | -
citrate synthase, peroxisomal | acetyl-CoA + H2O + oxaloacetate => citrate + CoA + H+ | peroxisome | 2.3.3.16 | ODQ75459.1 | -
acetyl-CoA C-acyltransferase (tetracosanoyl-CoA) | 3-oxohexacosanoyl-CoA + CoA => acetyl-CoA + tetracosanoyl-CoA | peroxisome | 2.3.1.16 | ODQ70042.1 or ODQ73140.1 or ODQ74452.1 or ODQ76795.1 | -
acetyl-CoA C-acyltransferase (myristoyl-CoA) | 3-oxopalmitoyl-CoA + CoA => acetyl-CoA + myristoyl-CoA | peroxisome | 2.3.1.16 | ODQ70042.1 or ODQ73140.1 or ODQ74452.1 or ODQ76795.1 | -
acetyl-CoA C-acyltransferase (lauroyl-CoA) | 3-oxotetradecanoyl-CoA + CoA => acetyl-CoA + lauroyl-CoA | peroxisome | 2.3.1.16 | ODQ70042.1 or ODQ73140.1 or ODQ74452.1 or ODQ76795.1 | -
acetyl-CoA C-acyltransferase (octanoyl-CoA) | 3-oxodecanoyl-CoA + CoA => acetyl-CoA + octanoyl-CoA | peroxisome | 2.3.1.16 | ODQ70042.1 or ODQ73140.1 or ODQ74452.1 or ODQ76795.1 | -
acetyl-CoA C-acyltransferase (decanoyl-CoA) | 3-oxolauroyl-CoA + CoA => acetyl-CoA + decanoyl-CoA | peroxisome | 2.3.1.16 | ODQ70042.1 or ODQ73140.1 or ODQ74452.1 or ODQ76795.1 | -
acetyl-CoA synthetase nuclear | acetate + ATP + CoA => acetyl-CoA + AMP + diphosphate | nucleus | 6.2.1.1 | ODQ74542.1 | -
homocitrate synthase | 2-oxoglutarate + acetyl-CoA + H2O => CoA + H+ + homocitrate | nucleus | 2.3.3.14 | ODQ74531.1 | -
adenosine monophosphate deaminase | AMP + H+ + H2O => ammonium + IMP | cytoplasm | 3.5.4.6 | ODQ76237.1 | -
adenylate kinase | AMP + ATP => 2 ADP | cytoplasm | 2.7.4.3 | ODQ72719.1 or ODQ74535.1 | -
adenylate kinase | AMP + ATP => 2 ADP | mitochondrion | 2.7.4.10 | ODQ72719.1 or ODQ74535.1 | -
adenylate kinase (GTP) | AMP + GTP <=> ADP + GDP | mitochondrion | 2.7.4.10 | ODQ72719.1 or ODQ74535.1 | -
adenylosuccinate lyase | adenylo-succinate <=> AMP + fumarate | cytoplasm | 4.3.2.2 | ODQ75753.1 | -
argininosuccinate lyase | (N(omega)-L-arginino)succinic acid <=> fumarate + L-arginine | cytoplasm | 4.3.2.1 | ODQ76738.1 | -
fumarase, cytoplasmic | fumarate + H2O <=> (S)-malate | cytoplasm | 4.2.1.2 | ODQ76133.1 | -
arginase | H2O + L-arginine => ornithine + urea | cytoplasm | 3.5.3.1 | ODQ70163.1 | -
ornithine carbamoyltransferase | carbamoyl phosphate + ornithine => H+ + L-citrulline + phosphate | cytoplasm | 2.1.3.3 | ODQ74895.1 | -
argininosuccinate synthase | ATP + L-aspartate + L-citrulline <=> (N(omega)-L-arginino)succinic acid + AMP + diphosphate + H+ | cytoplasm | 6.3.4.5 | ODQ72463.1 | -
ornithine decarboxylase | H+ + ornithine => CO2 + putrescine | cytoplasm | 4.1.1.17 | ODQ71217.1 | -
mitochondrial alcohol dehydrogenase | acetaldehyde + H+ + NADH => ethanol + NAD | mitochondrion | 1.1.1.1 | ODQ68773.1 or ODQ69736.1 | -
aldehyde dehydrogenase (2-methylbutanol, NAD) | 2-methylbutanal + H+ + NADH => 2-methylbutanol + NAD | mitochondrion | 1.1.1.1 | ODQ68773.1 or ODQ69736.1 | -
aldehyde dehydrogenase (2-phenylethanol, NAD) | H+ + NADH + phenylacetaldehyde => 2-phenylethanol + NAD | cytoplasm | 1.1.1.-, 1.1.1.1, 1.1.1.284 | ODQ68773.1 or ODQ69736.1 or ODQ73546.1 | -
aldehyde dehydrogenase (2-phenylethanol, NAD) | H+ + NADH + phenylacetaldehyde => 2-phenylethanol + NAD | mitochondrion | 1.1.1.1 | ODQ68773.1 or ODQ69736.1 | -
aldehyde dehydrogenase (2-phenylethanol, NADP) | H+ + NADPH + phenylacetaldehyde => 2-phenylethanol + NADP(+) | cytoplasm | 1.1.1.2 | ODQ69668.1 or ODQ70217.1 or ODQ70557.1 or ODQ71050.1 or ODQ71243.1 or ODQ72826.1 | -
aldehyde dehydrogenase (acetylaldehyde, NAD) | acetaldehyde + H2O + NAD => acetate + 2 H+ + NADH | mitochondrion | 1.2.1.5 | ODQ69191.1 or ODQ69510.1 or ODQ70419.1 or ODQ71777.1 or ODQ72007.1 or ODQ73381.1 or ODQ75322.1 | -
aldehyde dehydrogenase (indole-3-acetaldehyde, NAD) | H2O + indol-3-ylacetaldehyde + NAD => 2 H+ + indole-3-acetate + NADH | mitochondrion | 1.2.1.5 | ODQ69191.1 or ODQ69510.1 or ODQ70419.1 or ODQ71777.1 or ODQ72007.1 or ODQ73381.1 or ODQ75322.1 | -
aldehyde dehydrogenase (isoamyl alcohol, NAD) | 3-methylbutanal + H+ + NADH => isoamylol + NAD | mitochondrion | 1.1.1.1 | ODQ68773.1 or ODQ69736.1 | -
aldehyde dehydrogenase (isobutyl alcohol, NAD) | H+ + isobutyraldehyde + NADH => isobutanol + NAD | mitochondrion | 1.1.1.1 | ODQ68773.1 or ODQ69736.1 | -
aldehyde dehydrogenase (tryptophol, NAD) | H+ + indol-3-ylacetaldehyde + NADH => NAD + tryptophol | mitochondrion | 1.1.1.1 | ODQ68773.1 or ODQ69736.1 | -
Aminobutyraldehyde dehydrogenase | 4-aminobutanal + H2O + NAD => gamma-aminobutyrate + 2 H+ + NADH | mitochondrion | 1.2.1.5 | ODQ69191.1 or ODQ69510.1 or ODQ70419.1 or ODQ71777.1 or ODQ72007.1 or ODQ73381.1 or ODQ75322.1 | -
aspartate kinase | ATP + L-aspartate => 4-phospho-L-aspartate + ADP | cytoplasm | 2.7.2.4 | ODQ76338.1 | -
aspartate-semialdehyde dehydrogenase | 4-phospho-L-aspartate + H+ + NADPH => L-aspartate 4-semialdehyde + NADP(+) + phosphate | cytoplasm | 1.2.1.11 | ODQ72485.1 | -
homoserine dehydrogenase (NADH) | H+ + L-aspartate 4-semialdehyde + NADH => L-homoserine + NAD | cytoplasm | 1.1.1.3 | ODQ73084.1 | -
homoserine dehydrogenase (NADP) | H+ + L-aspartate 4-semialdehyde + NADPH => L-homoserine + NADP(+) | cytoplasm | 1.1.1.3 | ODQ73084.1 | -
C-s24 sterol reductase | ergosta-5,7,22,24(28)-tetraen-3beta-ol + H+ + NADPH => ergosterol + NADP(+) | endoplasmic reticulum | 1.3.1.71 | ODQ69265.1 | -
catalase | 2 hydrogen peroxide => 2 H2O + oxygen | cytoplasm | 1.11.1.6 | ODQ71374.1 or ODQ72377.1 or ODQ73170.1 | -
catalase | 2 hydrogen peroxide => 2 H2O + oxygen | peroxisome | 1.11.1.6 | ODQ71374.1 or ODQ72377.1 or ODQ73170.1 | -
citrate to cis-aconitate(3-), cytoplasmic | citrate <=> cis-aconitate + H2O | cytoplasm | 4.2.1.3 | ODQ71902.1 or ODQ72528.1 | -
cis-aconitate(3-) to isocitrate | cis-aconitate + H2O <=> isocitrate | cytoplasm | 4.2.1.3 | ODQ71902.1 or ODQ72528.1 | -
cysteine synthase | hydrogen sulfide + O-acetyl-L-serine => acetate + H+ + L-cysteine | cytoplasm | 2.5.1.47, 2.5.1.49 | ODQ74956.1 | -
formaldehyde dehydrogenase | formaldehyde + glutathione + NAD => H+ + NADH + S-formylglutathione | cytoplasm | 1.1.1.-, 1.1.1.1, 1.1.1.284 | ODQ73546.1 | -
fumarase | fumarate + H2O <=> (S)-malate | mitochondrion | 4.2.1.2 | ODQ76133.1 | -
malate dehydrogenase | (S)-malate + NAD <=> H+ + NADH + oxaloacetate | mitochondrion | 1.1.1.37 | ODQ71211.1 or ODQ72602.1 | -
2-methylcitrate synthase | H2O + oxaloacetate + propionyl-CoA => 2-methylcitrate + CoA + H+ | mitochondrion | 2.3.3.1 | ODQ74140.1 or ODQ76391.1 | -
glycine hydroxymethyltransferase | L-serine + THF <=> 5,10-methylenetetrahydrofolate + H2O + L-glycine | mitochondrion | 2.1.2.1 | ODQ74139.1 | -
hexokinase (D-fructose:ATP) | ATP + D-fructose => ADP + D-fructose 6-phosphate + H+ | cytoplasm | 2.7.1.1 | ODQ72957.1 or ODQ76220.1 | -
hexokinase (D-glucose:ATP) | ATP + D-glucose => ADP + D-glucose 6-phosphate + H+ | cytoplasm | 2.7.1.1, 2.7.1.2 | ODQ72957.1 or ODQ76220.1 | -
myo-inositol-1-phosphate synthase | D-glucose 6-phosphate => 1D-myo-inositol 1-phosphate | cytoplasm | 5.5.1.4 | ODQ68800.1 or ODQ74804.1 | -
phosphoglucomutase | D-glucose 6-phosphate <=> D-glucose 1-phosphate | cytoplasm | 5.4.2.2 | ODQ72706.1 | -
UTP-glucose-1-phosphate uridylyltransferase | D-glucose 1-phosphate + H+ + UTP <=> diphosphate + UDP-D-glucose | cytoplasm | 2.7.7.9 | ODQ75666.1 | -
UDPglucose 4-epimerase | UDP-D-glucose <=> UDP-D-galactose | cytoplasm | 5.1.3.2, 5.1.3.3 | ODQ69622.1 | -
hexokinase (D-mannose:ATP) | ATP + D-mannose => ADP + D-mannose 6-phosphate + H+ | cytoplasm | 2.7.1.1 | ODQ72957.1 or ODQ76220.1 | -
phosphomannomutase | D-mannose 1-phosphate <=> D-mannose 6-phosphate | cytoplasm | 5.4.2.8 | ODQ73238.1 | -
isocitrate dehydrogenase (NADP+), peroxisomal | isocitrate + NADP(+) => 2-oxoglutarate + CO2 + NADPH | peroxisome | 1.1.1.42 | ODQ71238.1 | -
aspartate transaminase | 2-oxoglutarate + L-aspartate <=> L-glutamate + oxaloacetate | peroxisome | 2.6.1.1 | ODQ71164.1 or ODQ72051.1 | -
tyrosine transaminase | 3-(4-hydroxyphenyl)pyruvate + L-glutamate => 2-oxoglutarate + L-tyrosine | peroxisome | 2.6.1.1 | ODQ71164.1 or ODQ72051.1 | -
L-erythro-4-hydroxyglutamate:2-oxoglutarate aminotransferase | 2-oxoglutarate + erythro-4-hydroxy-L-glutamic acid => 4-hydroxy-2-oxoglutarate + L-glutamate | peroxisome | 2.6.1.1 | ODQ71164.1 or ODQ72051.1 | -
malate dehydrogenase, peroxisomal | (S)-malate + NAD <=> H+ + NADH + oxaloacetate | peroxisome | 1.1.1.37 | ODQ71211.1 or ODQ72602.1 | -
itaconate-CoA ligase (ADP-forming) | ATP + CoA + itaconate <=> ADP + itaconyl-CoA + phosphate | mitochondrion | 6.2.1.5 | ODQ76583.1 and ODQ74215.1 | -
L-allo-threonine aldolase | L-allothreonine => acetaldehyde + L-glycine | cytoplasm | 4.1.2.48 | ODQ76686.1 | -
L-hydroxyproline reductase (NADP) | 1-pyrroline-3-hydroxy-5-carboxylic acid + 2 H+ + NADPH => L-proline + NADP(+) | cytoplasm | 1.5.1.2 | ODQ73825.1 | -
L-threonine deaminase | L-threonine => 2-oxobutanoate + ammonium | cytoplasm | 4.3.1.17, 4.3.1.19 | ODQ69765.1 or ODQ72615.1 | -
L-threonine deaminase | L-threonine => 2-oxobutanoate + ammonium | mitochondrion | 4.3.1.19 | ODQ69765.1 | -
2-aceto-2-hydroxybutanoate synthase | 2-oxobutanoate + H+ + pyruvate => (S)-2-acetyl-2-hydroxybutanoate + CO2 | mitochondrion | 2.2.1.6 | (ODQ72120.1 and ODQ76162.1) or ODQ76162.1 | -
ketol-acid reductoisomerase (2-aceto-2-hydroxybutanoate) | (S)-2-acetyl-2-hydroxybutanoate + H+ + NADPH => (2R,3R)-2,3-dihydroxy-3-methylpentanoate + NADP(+) | mitochondrion | 1.1.1.86 | ODQ74361.1 | -
dihydroxy-acid dehydratase (2,3-dihydroxy-3-methylpentanoate) | (2R,3R)-2,3-dihydroxy-3-methylpentanoate => (S)-3-methyl-2-oxopentanoate + H2O | mitochondrion | 4.2.1.9 | ODQ69780.1 | -
lanosterol synthase | (S)-2,3-epoxysqualene => lanosterol | cytoplasm | 5.4.99.7 | ODQ73786.1 | -
cytochrome P450 lanosterol 14-alpha-demethylase (NADP) | 2 H+ + lanosterol + 3 NADPH + 3 oxygen => 4,4-dimethyl-5alpha-cholesta-8,14,24-trien-3beta-ol + formate + 4 H2O + 3 NADP(+) | cytoplasm | 1.14.13.70, 1.6.2.4 | ODQ71221.1 and ODQ74566.1 | -
C-14 sterol reductase | 4,4-dimethyl-5alpha-cholesta-8,14,24-trien-3beta-ol + H+ + NADPH => 14-demethyllanosterol + NADP(+) | cytoplasm | 1.3.1.70 | ODQ75451.1 | -
C-4 sterol methyl oxidase (4,4-dimethylzymosterol) | 14-demethyllanosterol + 3 H+ + 3 NADPH + 3 oxygen => 4beta-methylzymosterol-4alpha-carboxylic acid + 4 H2O + 3 NADP(+) | cytoplasm | 1.14.13.72 | ODQ72570.1 | -
C-3 sterol dehydrogenase (4-methylzymosterol) | 4beta-methylzymosterol-4alpha-carboxylic acid + NAD => 3-dehydro-4-methylzymosterol + CO2 + H+ + NADH | cytoplasm | 1.1.1.170 | ODQ70337.1 | -
C-3 sterol keto reductase (4-methylzymosterol) | 3-dehydro-4-methylzymosterol + H+ + NADPH => 4alpha-methylzymosterol + NADP(+) | cytoplasm | 1.1.1.270 | ODQ69384.1 or ODQ71715.1 | -
C-4 methyl sterol oxidase | 4alpha-methylzymosterol + H+ + NADPH + oxygen => H2O + NADP(+) + zymosterol intermediate 1a | cytoplasm | 1.14.13.72 | ODQ72570.1 | -
C-4 methyl sterol oxidase | H+ + NADPH + oxygen + zymosterol intermediate 1a => 2 H2O + NADP(+) + zymosterol intermediate 1b | cytoplasm | 1.14.13.72 | ODQ72570.1 | -
C-4 methyl sterol oxidase | H+ + NADPH + oxygen + zymosterol intermediate 1b => H2O + NADP(+) + zymosterol intermediate 1c | cytoplasm | 1.14.13.72 | ODQ72570.1 | -
phosphoacetylglucosamine mutase | N-acetyl-D-glucosamine 6-phosphate <=> N-acetyl-alpha-D-glucosamine 1-phosphate | cytoplasm | 5.4.2.3 | ODQ73541.1 | -
UDP-N-acetylglucosamine diphosphorylase | H+ + N-acetyl-alpha-D-glucosamine 1-phosphate + UTP <=> diphosphate + UDP-N-acetyl-alpha-D-glucosamine | cytoplasm | 2.7.7.23 | ODQ76721.1 | -
phosphoribosyl amino imidazolesuccinocarbozamide synthetase | ATP + L-aspartate + phosphoribosyl-carboxy-aminoimidazole => 5'-phosphoribosyl-4-(N-succinocarboxamide)-5-aminoimidazole + ADP + H+ + phosphate | cytoplasm | 6.3.2.6 | ODQ74799.1 | -
adenylosuccinate lyase (AICAR) | 5'-phosphoribosyl-4-(N-succinocarboxamide)-5-aminoimidazole => AICAR + fumarate | cytoplasm | 4.3.2.2 | ODQ75753.1 | -
pyrroline-5-carboxylate reductase | 1-pyrroline-5-carboxylate + 2 H+ + NADPH => L-proline + NADP(+) | cytoplasm | 1.5.1.2 | ODQ73825.1 | -
pyruvate dehydrogenase | CoA + NAD + pyruvate => acetyl-CoA + CO2 + NADH | mitochondrion | 1.2.4.1, 1.8.1.4, 2.3.1.12 | ODQ70549.1 and ODQ74985.1 and ODQ76554.1 and ODQ71639.1 and ODQ75009.1 | -
squalene epoxidase (NAD) | H+ + NADH + oxygen + squalene => (S)-2,3-epoxysqualene + H2O + NAD | endoplasmic reticulum | 1.14.14.17 | ODQ70861.1 | -
squalene epoxidase (NADP) | H+ + NADPH + oxygen + squalene => (S)-2,3-epoxysqualene + H2O + NADP(+) | endoplasmic reticulum | 1.14.14.17 | ODQ70861.1 | -
sulfate adenylyltransferase | ATP + H+ + sulphate => 5'-adenylyl sulfate + diphosphate | cytoplasm | 2.7.7.4 | ODQ75936.1 or ODQ75937.1 | -
threonine aldolase | L-threonine => acetaldehyde + L-glycine | cytoplasm | 4.1.2.48 | ODQ76686.1 | -
acetyl-CoA C-acyltransferase (acetyl-CoA) | CoA + acetoacetyl-CoA => 2 acetyl-CoA | peroxisome | 2.3.1.16 | ODQ70042.1 or ODQ73140.1 or ODQ74452.1 or ODQ76795.1 | -
acetyl-CoA C-acyltransferase (butanoyl-CoA) | CoA + 3-oxohexanoyl-CoA => acetyl-CoA + butanoyl-CoA | peroxisome | 2.3.1.16 | ODQ70042.1 or ODQ73140.1 or ODQ74452.1 or ODQ76795.1 | -
acetyl-CoA C-acyltransferase (hexanoyl-CoA) | CoA + 3-oxooctanoyl-CoA => acetyl-CoA + hexanoyl-CoA | peroxisome | 2.3.1.16 | ODQ70042.1 or ODQ73140.1 or ODQ74452.1 or ODQ76795.1 | -
acetyl-CoA C-acyltransferase (stearoyl-CoA) | CoA + 3-oxoicosanoyl-CoA => acetyl-CoA + stearoyl-CoA | peroxisome | 2.3.1.16 | ODQ70042.1 or ODQ73140.1 or ODQ74452.1 or ODQ76795.1 | -
acetyl-CoA C-acyltransferase (icosanoyl-CoA) | CoA + 3-oxodocosanoyl-CoA => acetyl-CoA + icosanoyl-CoA | peroxisome | 2.3.1.16 | ODQ70042.1 or ODQ73140.1 or ODQ74452.1 or ODQ76795.1 | -
acetyl-CoA C-acyltransferase (docosanoyl-CoA) | CoA + 3-oxotetracosanoyl-CoA => acetyl-CoA + docosanoyl-CoA | peroxisome | 2.3.1.16 | ODQ70042.1 or ODQ73140.1 or ODQ74452.1 or ODQ76795.1 | -
acetyl-CoA C-acyltransferase (cis-tetradec-7-enoyl-CoA) | CoA + 3-oxo-cis-hexadec-9-enoyl-CoA => acetyl-CoA + cis-tetradec-7-enoyl-CoA | peroxisome | 2.3.1.16 | ODQ70042.1 or ODQ73140.1 or ODQ74452.1 or ODQ76795.1 | -
acetyl-CoA C-acyltransferase (cis-dodec-5-enoyl-CoA) | CoA + 3-oxo-cis-tetradec-7-enoyl-CoA => acetyl-CoA + cis-dodec-5-enoyl-CoA | peroxisome | 2.3.1.16 | ODQ70042.1 or ODQ73140.1 or ODQ74452.1 or ODQ76795.1 | -
acetyl-CoA C-acyltransferase (cis-dec-3-enoyl-CoA) | CoA + 3-oxo-cis-dodec-5-enoyl-CoA => acetyl-CoA + cis-dec-3-enoyl-CoA | peroxisome | 2.3.1.16 | ODQ70042.1 or ODQ73140.1 or ODQ74452.1 or ODQ76795.1 | -
acetyl-CoA C-acyltransferase (cis-hexadec-7-enoyl-CoA) | CoA + 3-oxo-cis-octadec-9-enoyl-CoA => acetyl-CoA + cis-hexadec-7-enoyl-CoA | peroxisome | 2.3.1.16 | ODQ70042.1 or ODQ73140.1 or ODQ74452.1 or ODQ76795.1 | -
acetyl-CoA C-acyltransferase (cis-tetradec-5-enoyl-CoA) | CoA + 3-oxo-cis-hexadec-7-enoyl-CoA => acetyl-CoA + cis-tetradec-5-enoyl-CoA | peroxisome | 2.3.1.16 | ODQ70042.1 or ODQ73140.1 or ODQ74452.1 or ODQ76795.1 | -
acetyl-CoA C-acyltransferase (cis-dodec-3-enoyl-CoA) | CoA + 3-oxo-cis-tetradec-5-enoyl-CoA => acetyl-CoA + cis-dodec-3-enoyl-CoA | peroxisome | 2.3.1.16 | ODQ70042.1 or ODQ73140.1 or ODQ74452.1 or ODQ76795.1 | -
nucleoside diphosphate kinase | ATP + dADP => ADP + dATP | cytoplasm | 2.7.4.6 | ODQ72064.1 | -
nucleoside diphosphate kinase | ATP + dCDP => ADP + dCTP | cytoplasm | 2.7.4.6 | ODQ72064.1 | -
nucleoside diphosphate kinase | ATP + dGDP => ADP + dGTP | cytoplasm | 2.7.4.6 | ODQ72064.1 | -
nucleoside diphosphate kinase | ATP + dTDP => ADP + dTTP | cytoplasm | 2.7.4.6 | ODQ72064.1 | -
nucleoside diphosphate kinase | ATP + GDP => ADP + GTP | cytoplasm | 2.7.4.6 | ODQ72064.1 | -
nucleoside diphosphate kinase | ATP + IDP => ADP + ITP | cytoplasm | 2.7.4.6 | ODQ72064.1 | -
nucleoside diphosphate kinase | ATP + dIDP <=> ADP + dITP | cytoplasm | 2.7.4.6 | ODQ72064.1 | -
nucleoside diphosphate kinase | ATP + dUDP <=> ADP + dUTP | cytoplasm | 2.7.4.6 | ODQ72064.1 | -
nucleoside-diphosphate kinase (ATP:UDP) | ATP + UDP => ADP + UTP | cytoplasm | 2.7.4.6 | ODQ72064.1 | -